# Uracil Degradation III (SMP0469246, PW489024)

Organism: Escherichia coli SE15
Category: Metabolite Pathway / Metabolic
Propagated by homology from SMP0002040

## Description
Uracil is a pyrimidine nucleobase found in RNA, and can be used as a source of nitrogen for E. coli. There are at least three pathways through which uracil is degraded. This one begins with uracil, which originates from purine degradation. The putative monooxygenase enzyme rutA catalyzes the breakdown of uracil into peroxyaminoacrylate, using FMNH2 as a cofactor. Peroxyaminoacrylate is then broken down into both carbamic acid and 3-aminoacrylate following the addition of a water molecule by the putative isochorismatase family protein rutB. Carbamic acid can then spontaneously, with the addition of a hydrogen ion, split into an ammonium ion and a molecule of carbon dioxide. 3-aminoacrylate, on the other hand, is catalyzed by the UPF0076 protein rutC to form 2-aminoacrylic acid. This compound enters into a reaction catalyzed by protein rutD, which adds a water molecule and hydrogen ion and forms malonic semialdehyde with ammonium being a byproduct. Finally, the putative NADH dehydrogenase/NAD(P)H nitroreductase rutE complex converts malonic semialdehyde into hydroxypropionic acid, which is then used to form other necessary chemicals. The ammonium ions produced will be the important source of nitrogen for the bacteria.